One subsystem of AGORA2 Escherichia coli O104 H4 str TY 2482, a genome-scale metabolic model of Escherichia coli O104 H4 str TY 2482, version 2.01: 17 reactions and 25 genes.

1. Formate Dehydrogenase, EC 1.2.1.2
   Formate + Nicotinamide adenine dinucleotide → Carbon dioxide + Nicotinamide adenine dinucleotide - reduced  (cytosol)
   Genes: ECTY_RS0117175 or (ECTY_RS0117165 or ECTY_RS0117160) or ECTY_RS0117170 or ECTY_RS0117305 or ECTY_RS0110810 or ECTY_RS0110800 or ECTY_RS0110805 or ECTY_RS0110820

2. Glycolaldehyde dehydrogenase, EC 1.2.1.21
   glycolaldehyde + Water + Nicotinamide adenine dinucleotide ⇌ glycolate + 2 proton + Nicotinamide adenine dinucleotide - reduced  (cytosol)
   Genes: ECTY_RS0108420

3. Glycolate oxidase, EC 1.1.3.15
   glycolate + O2 → glyoxylate + Hydrogen peroxide  (cytosol)
   Genes: ECTY_RS0100420 and unknown gene

4. glyoxalate carboligase, EC 4.1.1.47
   2 glyoxylate + proton → 2-Hydroxy-3-oxopropanoate + Carbon dioxide  (cytosol)
   Genes: ECTY_RS0113895

5. hydroxypyruvate isomerase, EC 5.3.1.22
   3-hydroxypyruvate ⇌ 2-Hydroxy-3-oxopropanoate  (cytosol)
   Genes: ECTY_RS0113890 or ECTY_RS0103035

6. tartronate semialdehyde reductase irreversible
   2-Hydroxy-3-oxopropanoate + proton + Nicotinamide adenine dinucleotide - reduced → D-glycerate + Nicotinamide adenine dinucleotide  (cytosol)
   Genes: ECTY_RS0111760 or ECTY_RS0113885

7. tartronate semialdehyde reductase, NADP, EC 1.1.1.60
   2-Hydroxy-3-oxopropanoate + proton + Nicotinamide adenine dinucleotide phosphate - reduced ⇌ D-glycerate + Nicotinamide adenine dinucleotide phosphate  (cytosol)
   Genes: ECTY_RS0111760 or ECTY_RS0113885

8. Glyoxylate synthase, reversible, EC 2.3.3.9
   Coenzyme A + proton + L-malate ⇌ Acetyl-CoA + glyoxylate + Water  (cytosol)
   Genes: 1038844.18.2390_45.peg or 1038844.18.3539_44.peg

9. Glycolate oxidase, EC 1.1.3.15
   glycolate + Ubiquinone-8 → glyoxylate + Ubiquinol-8  (cytosol)
   Genes: ECTY_RS0100420 and ECTY_RS0100410 and ECTY_RS0100415

10. Glycolate oxidase, EC 1.1.3.15
   glycolate + Menaquinone 8 → glyoxylate + Menaquinol 8  (cytosol)
   Genes: ECTY_RS0100410 and ECTY_RS0100415 and ECTY_RS0100420

11. Glycolate oxidase, EC 1.1.3.15
   2-Demethylmenaquinone 8 + glycolate → 2-Demethylmenaquinol 8 + glyoxylate  (cytosol)
   Genes: ECTY_RS0100415 and ECTY_RS0100410 and ECTY_RS0100420

12. lacaldehyde reductase (S-propane-1,2-diol forming), EC 1.1.1.77
   proton + (S)-lactaldehyde + Nicotinamide adenine dinucleotide - reduced ⇌ (S)-propane-1,2-diol + Nicotinamide adenine dinucleotide  (cytosol)
   Genes: ECTY_RS0103365

13. Phosphoglycolate Phosphatase, EC 3.1.3.18
   2-phosphonatoglycolate(3-) + Water → glycolate + hydrogenphosphate  (cytosol)
   Genes: ECTY_RS0114635

14. (R,R)-tartrate carboxy-lyase (D-glycerate-forming), irreversible
   proton + L-tartrate → Carbon dioxide + D-glycerate  (cytosol)
   Genes: ECTY_RS0119360 and ECTY_RS0119360

15. L(+)-tartrate dehydratase, EC 4.2.1.32
   L-tartrate → Water + Oxaloacetate  (cytosol)
   Genes: ECTY_RS0100845 or ECTY_RS0100840

16. tartrate dehydrogenase, EC 1.1.1.93
   Nicotinamide adenine dinucleotide + L-tartrate ⇌ proton + Nicotinamide adenine dinucleotide - reduced + Oxaloglycolate  (cytosol)
   Genes: ECTY_RS0119360 and ECTY_RS0119360

17. meso-Tartaric acid:NAD+ oxidoreductase, EC 1.1.1.93
   Nicotinamide adenine dinucleotide + meso-Tartrate ⇌ proton + Nicotinamide adenine dinucleotide - reduced + Oxaloglycolate  (cytosol)
   Genes: ECTY_RS0119360 and ECTY_RS0119360

Genes: ECTY_RS0117175, ECTY_RS0117165, ECTY_RS0117160, ECTY_RS0117170, ECTY_RS0117305, ECTY_RS0110810, ECTY_RS0110800, ECTY_RS0110805, ECTY_RS0110820, ECTY_RS0108420, ECTY_RS0113895, 1038844.18.2390_45.peg, 1038844.18.3539_44.peg, ECTY_RS0100420, ECTY_RS0100410, ECTY_RS0100415, ECTY_RS0113890, ECTY_RS0103035, ECTY_RS0103365, ECTY_RS0114635, ECTY_RS0119360, ECTY_RS0100845, ECTY_RS0100840, ECTY_RS0111760, ECTY_RS0113885

Subsystem: Glyoxylate and dicarboxylate metabolism